lactate fermentation to acetate, CO2 and hydrogen (Desulfovibrionales) in an organism or community that the file does not name
Subsystem of MAGs_co_7478 (ParkinsonLab/ChickenGIT_modeling), a genome-scale metabolic model of an organism or community that the file does not name. It holds 3 reactions and 3 genes.

1. acetyl-CoA:phosphate acetyltransferase, EC 2.3.1.8
   Phosphate + Acetyl-CoA <-> CoA + Acetylphosphate  (cytosol)
   Genes: MAGs_co_7478_fna21_3119_4108

2. ATP:acetate phosphotransferase, EC 2.7.2.1
   ATP + Acetate <-> ADP + Acetylphosphate  (cytosol)
   Genes: MAGs_co_7478_fna21_4130_5323

3. pyruvate ferredoxin oxidoreductase, EC 1.2.7.1
   H+ + Acetyl-CoA + CO2 + 2 Reducedferredoxin <-> Pyruvate + CoA + 2 Oxidizedferredoxin  (cytosol)
   Genes: MAGs_co_7478_fna26_1919_5416

Genes: MAGs_co_7478_fna21_3119_4108, MAGs_co_7478_fna21_4130_5323, MAGs_co_7478_fna26_1919_5416